Butanoate metabolism in Saccharomyces cerevisiae S288C
Subsystem of Model Exported from COBRA Toolbox (hongzhonglu/yeast_GEM_multi_omics_analysis), a genome-scale metabolic model of Saccharomyces cerevisiae S288C. It holds 6 reactions and 5 genes.

1. (R,R)-butanediol dehydrogenase (r_0003)
   (R,R)-2,3-butanediol + NAD ⇌ (R)-acetoin + H+ + NADH  (cytoplasm)
   Genes: BDH1

2. acetaldehyde condensation (r_0095)
   2 acetaldehyde → (R)-acetoin  (cytoplasm)
   Genes: PDC6 or PDC1 or PDC5

3. (R)-Acetoin:NAD+ oxidoreductase (r_4153)
   H+ + NADH + diacetyl → (R)-acetoin + NAD  (cytoplasm)
   Genes: BDH2
   Note: added after new annotation (PR #142) | rxnDirection curated (PR #227)

4. Probable diacetyl reductase [(R)-acetoin forming] 2 (EC 1.1.1.303) (r_4154)
   NAD + (R)-acetoin ⇌ H+ + diacetyl + NADH  (cytoplasm)
   Genes: BDH2
   Note: added after new annotation (PR #142)

5. Acetoacetate:CoA ligase (AMP-forming) (r_4396)
   ATP + CoA + acetoacetate → acetoacetyl-CoA + AMP + diphosphate  (cytoplasm)

6. meso-2,3-butanediol dehydrogenase (r_4763)
   NAD + meso-2,3-butanediol ⇌ H+ + NADH + acetoin  (cytoplasm)
   Genes: BDH2 or BDH1
   Note: New rxns from databases curation (PR #304)